# Cardiolipin Biosynthesis CL(18:0/16:1(9Z)/22:5(4Z,7Z,10Z,13Z,16Z)/22:5(4Z,7Z,10Z,13Z,16Z)) (SMP0078199, PW079215)

Organism: Bos taurus
Category: Metabolite Pathway / Metabolic
Propagated by homology from SMP0028001

## Summary
Cardiolipin (CL) is an important component of the inner mitochondrial membrane where it constitutes about 20% of the total lipid composition. It is essential for the optimal function of numerous enzymes that are involved in mitochondrial energy metabolism. (Wikipedia) Cardiolipin biosynthesis occurs mainly in the mitochondria, but there also exists an alternative synthesis route for CDP-diacylglycerol that takes place in the endoplasmic reticulum. This second route may supplement this pathway. All membrane-localized enzymes are coloured dark green in the image. First, dihydroxyacetone phosphate (or glycerone phosphate) from glycolysis is used by the cytosolic enzyme glycerol-3-phosphate dehydrogenase [NAD(+)] to synthesize sn-glycerol 3-phosphate. Second, the mitochondrial outer membrane enzyme glycerol-3-phosphate acyltransferase esterifies an acyl-group to the sn-1 position of sn-glycerol 3-phosphate to form 1-acyl-sn-glycerol 3-phosphate (lysophosphatidic acid or LPA). Third, the enzyme 1-acyl-sn-glycerol-3-phosphate acyltransferase converts LPA into phosphatidic acid (PA or 1,2-diacyl-sn-glycerol 3-phosphate) by esterifying an acyl-group to the sn-2 position of the glycerol backbone. PA is then transferred to the inner mitochondrial membrane to continue cardiolipin synthesis. Fourth, magnesium-dependent phosphatidate cytidylyltransferase catalyzes the conversion of PA into CDP-diacylglycerol. Fifth, CDP-diacylglycerol--glycerol-3-phosphate 3-phosphatidyltransferase synthesizes phosphatidylglycerophosphate (PGP). Sixth, phosphatidylglycerophosphatase and protein-tyrosine phosphatase dephosphorylates PGP to form phosphatidylglycerol (PG). Last, cardiolipin synthase catalyzes the synthesis of cardiolipin by transferring a phosphatidyl group from a second CDP-diacylglycerol to PG. It requires a divalent metal cation cofactor.

## Proteins
Glycerol-3-phosphate dehydrogenase [NAD(+)], cytoplasmic (GPD1, Q5EA88); Phosphatidate cytidylyltransferase 2 (CDS2, A0JNC1); Dihydroxyacetone phosphate acyltransferase (GNPAT, A4IF87); CDP-diacylglycerol--glycerol-3-phosphate 3-phosphatidyltransferase, mitochondrial (PGS1, Q2KJ28); CRLS1 protein (CRLS1, A5PJS7); Protein tyrosine phosphatase, mitochondrial 1 (PTPMT1, Q2NKZ7); 1-acyl-sn-glycerol-3-phosphate acyltransferase delta (AGPAT4, Q5E9R2)

## Metabolites
CDP-DG(18:0/16:1(9Z)); CDP-DG(22:5(4Z,7Z,10Z,13Z,16Z)/22:5(4Z,7Z,10Z,13Z,16Z)); CL(18:0/16:1(9Z)/22:5(4Z,7Z,10Z,13Z,16Z)/22:5(4Z,7Z,10Z,13Z,16Z)); Coenzyme A; Cytidine monophosphate; Cytidine triphosphate; Dihydroxyacetone phosphate; Glycerol 3-phosphate; Hydrogen Ion; LPA(18:0/0:0); NAD; NADH; PA(18:0/16:1(9Z)); PG(18:0/16:1(9Z)); PGP(18:0/16:1(9Z)); Palmitoleyl-CoA; Phosphate; Pyrophosphate; Stearoyl-CoA; Water

## Reactions
1. NADH + Dihydroxyacetone phosphate + Hydrogen Ion => NAD + Glycerol 3-phosphate; enzyme: Glycerol-3-phosphate dehydrogenase [NAD(+)], cytoplasmic (GPD1)
2. Stearoyl-CoA + Glycerol 3-phosphate => Coenzyme A + LPA(18:0/0:0); enzyme: Dihydroxyacetone phosphate acyltransferase (GNPAT)
3. LPA(18:0/0:0) + Palmitoleyl-CoA => Coenzyme A + PA(18:0/16:1(9Z)); enzyme: 1-acyl-sn-glycerol-3-phosphate acyltransferase delta (AGPAT4)
4. Transport: PA(18:0/16:1(9Z)) [Mitochondrial Outer Membrane] => PA(18:0/16:1(9Z)) [Mitochondrial Inner Membrane]
5. Cytidine triphosphate + PA(18:0/16:1(9Z)) => Pyrophosphate + CDP-DG(18:0/16:1(9Z)); enzyme: Phosphatidate cytidylyltransferase 2 (CDS2); EC 2.7.7.41
6. CDP-DG(18:0/16:1(9Z)) + Glycerol 3-phosphate => Cytidine monophosphate + PGP(18:0/16:1(9Z)); enzyme: CDP-diacylglycerol--glycerol-3-phosphate 3-phosphatidyltransferase, mitochondrial (PGS1); EC 2.7.8.5
7. Water + PGP(18:0/16:1(9Z)) => PG(18:0/16:1(9Z)) + Phosphate; enzyme: Protein tyrosine phosphatase, mitochondrial 1 (PTPMT1)
8. PG(18:0/16:1(9Z)) + CDP-DG(22:5(4Z,7Z,10Z,13Z,16Z)/22:5(4Z,7Z,10Z,13Z,16Z)) => Cytidine monophosphate + CL(18:0/16:1(9Z)/22:5(4Z,7Z,10Z,13Z,16Z)/22:5(4Z,7Z,10Z,13Z,16Z)); enzyme: CRLS1 protein (CRLS1)

## Linked pathways
Glycolysis via Dihydroxyacetone phosphate

## References
PMID 22409430, PMID 16305752, PMID 19393038